agita_genomic (mishakula-group/Dechloromonas_agitata_GSM): nitrate reduction VII (denitrification)
Organism: an organism or community that the file does not name
7 reactions and 4 genes.

- 2 H+-c0 [cytosol] + Cytochrome c2+-c0 [cytosol] + Nitrite-e0 [extracellular] => Cytochrome c3+-c0 [cytosol] + H2O-e0 [extracellular] + NO [extracellular]. nitric-oxide:ferricytochrome-c oxidoreductase (EC 1.7.2.1, 1.9.3.2), encoded by NZ_KI912532_1_3582549_3580957.
- H+-c0 + NADH-c0 + Nitrous oxide-c0 => H2O-c0 + NAD-c0 + N2-c0 in the cytosol. Nitrogen:(NAD) oxidoreductase (N2O-forming) (EC 1.7.2.4), encoded by NZ_KI912532_1_2294285_2292453.
- Nitrate-c0 + Ubiquinol-8-c0 => H2O-c0 + Nitrite-c0 + Ubiquinone-8-c0 in the cytosol. NarA (EC 1.7.5.1), encoded by NZ_KI912532_1_1134150_1132642 and NZ_KI912532_1_1137936_1134244.
- 2 H+-c0 + Nitrite-c0 + Ferrocytochrome c2 => H2O-c0 + Ferricytochrome c2 + NO in the cytosol. nitric-oxide:ferricytochrome-c2 oxidoreductase (EC 1.7.2.1, 1.9.3.2), encoded by NZ_KI912532_1_3582549_3580957.
- 2 H+-c0 + Nitrite-c0 + Reduced azurin => H2O-c0 + NO + Oxidized azurin in the cytosol. nitric-oxide:oxidized azurin oxidoreductase (EC 1.7.2.1, 1.9.3.2), encoded by NZ_KI912532_1_3582549_3580957.
- 2 H+-c0 + Nitrite-c0 + Cytochrome c2+-c0 => H2O-c0 + Cytochrome c3+-c0 + NO in the cytosol. Nitrite reductase (NO forming) (EC 1.7.2.1, 1.9.3.2), encoded by NZ_KI912532_1_3582549_3580957.
- 2 Cytochrome c2+-c0 [cytosol] + 2 H+-e0 [extracellular] + Nitrous oxide-c0 [cytosol] => H2O-c0 [cytosol] + 2 Cytochrome c3+-c0 [cytosol] + N2-c0 [cytosol]. nitrous-oxide reductase (EC 1.7.2.4), encoded by NZ_KI912532_1_2294285_2292453.

Genes: NZ_KI912532_1_3582549_3580957, NZ_KI912532_1_2294285_2292453, NZ_KI912532_1_1134150_1132642, NZ_KI912532_1_1137936_1134244